adenosine nucleotides degradation II in an organism or community that the file does not name
Subsystem of SRR22360819_bin.12 (ParkinsonLab/Chicken_microbiome), a genome-scale metabolic model of an organism or community that the file does not name. It holds 13 reactions and 3 genes.

1. Adenosine aminohydrolase (rxn01137_c0), EC 3.5.4.4
   H+ + H2O + Adenosine → NH3 + Inosine  (cytosol)

2. inosine:phosphate alpha-D-ribosyltransferase (rxn01358_c0), EC 2.4.2.1
   Phosphate + Inosine ⇌ Ribose 1-phosphate + HYXN  (cytosol)
   Genes: k141_22412_10390_9653

3. Deoxyinosine:orthophosphate ribosyltransferase (rxn01985_c0), EC 2.4.2.2, 2.4.2.4
   Phosphate + Deoxyinosine ⇌ deoxyribose-1-phosphate + HYXN  (cytosol)
   Genes: k141_22412_10390_9653 or k141_2346_23025_24305 or k141_60914_5815_4622

4. Deoxyguanosine:orthophosphate ribosyltransferase (rxn01446_c0), EC 2.4.2.2, 2.4.2.4
   Phosphate + Deoxyguanosine ⇌ deoxyribose-1-phosphate + Guanine  (cytosol)
   Genes: k141_22412_10390_9653 or k141_2346_23025_24305 or k141_60914_5815_4622

5. guanosine:phosphate alpha-D-ribosyltransferase (rxn01548_c0), EC 2.4.2.1
   Phosphate + Guanosine ⇌ Ribose 1-phosphate + Guanine  (cytosol)
   Genes: k141_22412_10390_9653

6. Adenosine:phosphate alpha-D-ribosyltransferase (rxn01138_c0), EC 2.4.2.1
   Phosphate + Adenosine ⇌ Ribose 1-phosphate + Adenine  (cytosol)
   Genes: k141_22412_10390_9653

7. Deoxyadenosine:orthophosphate ribosyltransferase (rxn01859_c0), EC 2.4.2.1
   Phosphate + Deoxyadenosine ⇌ Adenine + deoxyribose-1-phosphate  (cytosol)
   Genes: k141_22412_10390_9653

8. deoxyuridine:orthophosphate 2-deoxy-D-ribosyltransferase (rxn01799_c0), EC 2.4.2.2, 2.4.2.4
   Phosphate + Deoxyuridine ⇌ Uracil + deoxyribose-1-phosphate  (cytosol)
   Genes: k141_22412_10390_9653 or k141_2346_23025_24305 or k141_60914_5815_4622

9. purine-nucleoside:phosphate ribosyltransferase (rxn01684_c0), EC 2.4.2.1
   Phosphate + Nebularine ⇌ Ribose 1-phosphate + Purine  (cytosol)
   Genes: k141_22412_10390_9653

10. N-Ribosylnicotinamide:orthophosphate ribosyltransferase (rxn01646_c0), EC 2.4.2.1
   Phosphate + N-Ribosylnicotinamide → H+ + Ribose 1-phosphate + Nicotinamide  (cytosol)
   Genes: k141_22412_10390_9653

11. Nicotinate D-ribonucleoside:orthophosphate ribosyltransferase (rxn01647_c0), EC 2.4.2.1
   Phosphate + Nicotinate D-ribonucleoside → H+ + Ribose 1-phosphate + Niacin  (cytosol)
   Genes: k141_22412_10390_9653

12. Xanthosine:orthophosphate ribosyltransferase (rxn01649_c0), EC 2.4.2.1
   Phosphate + Xanthosine → Ribose 1-phosphate + XAN  (cytosol)
   Genes: k141_22412_10390_9653

13. Deoxyadenosine aminohydrolase (rxn01858_c0), EC 3.5.4.4
   H+ + H2O + Deoxyadenosine → NH3 + Deoxyinosine  (cytosol)

Genes: k141_22412_10390_9653, k141_2346_23025_24305, k141_60914_5815_4622